A KEGG organism pathway
Organism: Blochmannia endosymbiont of Camponotus modoc (Prokaryotes > Bacteria > Enterobacteria > Blochmanniella)
Derived from the reference map by orthology, which does not show that the pathway is active here.

[Reaction sequence 1]
Step 1: Acetyl-[acyl-carrier protein] + Malonyl-[acyl-carrier protein] => Acetoacetyl-[acp]. Acetyl-[acyl-carrier protein] + Malonyl-[acyl-carrier protein] <=> Acetoacetyl-[acp] + CO2 + Acyl-carrier protein (R04355, EC 2.3.1.41). Catalysed by 3-oxoacyl-[acyl-carrier-protein] synthase I: fabB (M9396_03195).
Step 2: Acetoacetyl-[acp] <=> (3R)-3-Hydroxybutanoyl-[acyl-carrier protein]. (3R)-3-Hydroxybutanoyl-[acyl-carrier protein] + NADP+ <=> Acetoacetyl-[acp] + NADPH + H+ (R04533, EC 1.1.1.100). Catalysed by 3-oxoacyl-[acyl-carrier protein] reductase: fabG (M9396_00380).
Step 3: (3R)-3-Hydroxybutanoyl-[acyl-carrier protein] <=> But-2-enoyl-[acyl-carrier protein]. (3R)-3-Hydroxybutanoyl-[acyl-carrier protein] <=> But-2-enoyl-[acyl-carrier protein] + H2O (R04428, EC 4.2.1.59). Catalysed by 3-hydroxyacyl-[acyl-carrier protein] dehydratase / trans-2-decenoyl-[acyl-carrier protein] isomerase: fabA (M9396_00295); 3-hydroxyacyl-[acyl-carrier-protein] dehydratase: fabZ (M9396_01015).
Step 4: But-2-enoyl-[acyl-carrier protein] <=> Butyryl-[acp]. Butyryl-[acp] + NAD+ <=> But-2-enoyl-[acyl-carrier protein] + NADH + H+ (R04429, EC 1.3.1.9). Catalysed by enoyl-[acyl-carrier protein] reductase I: M9396_00275. Alternatively: Butyryl-[acp] + NADP+ <=> But-2-enoyl-[acyl-carrier protein] + NADPH + H+ (R04430, EC 1.3.1.10). Catalysed by enoyl-[acyl-carrier protein] reductase I: M9396_00275.
Step 5: Butyryl-[acp] + Malonyl-[acyl-carrier protein] => 3-Oxohexanoyl-[acp]. Butyryl-[acp] + Malonyl-[acyl-carrier protein] <=> 3-Oxohexanoyl-[acp] + CO2 + Acyl-carrier protein (R04952, EC 2.3.1.41). Catalysed by 3-oxoacyl-[acyl-carrier-protein] synthase I: fabB.
Step 6: 3-Oxohexanoyl-[acp] <=> (3R)-3-Hydroxyhexanoyl-[acyl-carrier protein]. (3R)-3-Hydroxyhexanoyl-[acyl-carrier protein] + NADP+ <=> 3-Oxohexanoyl-[acp] + NADPH + H+ (R04953, EC 1.1.1.100). Catalysed by 3-oxoacyl-[acyl-carrier protein] reductase: fabG.
Step 7: (3R)-3-Hydroxyhexanoyl-[acyl-carrier protein] <=> trans-Hex-2-enoyl-[acp]. (3R)-3-Hydroxyhexanoyl-[acyl-carrier protein] <=> trans-Hex-2-enoyl-[acp] + H2O (R04954, EC 4.2.1.59). Catalysed by 3-hydroxyacyl-[acyl-carrier protein] dehydratase / trans-2-decenoyl-[acyl-carrier protein] isomerase: fabA; 3-hydroxyacyl-[acyl-carrier-protein] dehydratase: fabZ.
Step 8: trans-Hex-2-enoyl-[acp] <=> Hexanoyl-[acp]. Hexanoyl-[acp] + NAD+ <=> trans-Hex-2-enoyl-[acp] + NADH + H+ (R04955, EC 1.3.1.9). Catalysed by enoyl-[acyl-carrier protein] reductase I: M9396_00275. Alternatively: Hexanoyl-[acp] + NADP+ <=> trans-Hex-2-enoyl-[acp] + NADPH + H+ (R04956, EC 1.3.1.10). Catalysed by enoyl-[acyl-carrier protein] reductase I: M9396_00275.
Step 9: Hexanoyl-[acp] + Malonyl-[acyl-carrier protein] => 3-Oxooctanoyl-[acp]. Hexanoyl-[acp] + Malonyl-[acyl-carrier protein] <=> 3-Oxooctanoyl-[acp] + CO2 + Acyl-carrier protein (R04957, EC 2.3.1.41). Catalysed by 3-oxoacyl-[acyl-carrier-protein] synthase I: fabB.
Step 10: 3-Oxooctanoyl-[acp] <=> (3R)-3-Hydroxyoctanoyl-[acyl-carrier protein]. (3R)-3-Hydroxyoctanoyl-[acyl-carrier protein] + NADP+ <=> 3-Oxooctanoyl-[acp] + NADPH + H+ (R04536, EC 1.1.1.100). Catalysed by 3-oxoacyl-[acyl-carrier protein] reductase: fabG.
Step 11: (3R)-3-Hydroxyoctanoyl-[acyl-carrier protein] <=> trans-Oct-2-enoyl-[acp]. (3R)-3-Hydroxyoctanoyl-[acyl-carrier protein] <=> trans-Oct-2-enoyl-[acp] + H2O (R04537, EC 4.2.1.59). Catalysed by 3-hydroxyacyl-[acyl-carrier protein] dehydratase / trans-2-decenoyl-[acyl-carrier protein] isomerase: fabA; 3-hydroxyacyl-[acyl-carrier-protein] dehydratase: fabZ.
Step 12: trans-Oct-2-enoyl-[acp] <=> Octanoyl-[acp]. Octanoyl-[acp] + NAD+ <=> trans-Oct-2-enoyl-[acp] + NADH + H+ (R04958, EC 1.3.1.9). Catalysed by enoyl-[acyl-carrier protein] reductase I: M9396_00275. Alternatively: Octanoyl-[acp] + NADP+ <=> trans-Oct-2-enoyl-[acp] + NADPH + H+ (R04959, EC 1.3.1.10). Catalysed by enoyl-[acyl-carrier protein] reductase I: M9396_00275.
Step 13: Octanoyl-[acp] + Malonyl-[acyl-carrier protein] => 3-Oxodecanoyl-[acp]. Octanoyl-[acp] + Malonyl-[acyl-carrier protein] <=> 3-Oxodecanoyl-[acp] + CO2 + Acyl-carrier protein (R04960, EC 2.3.1.41). Catalysed by 3-oxoacyl-[acyl-carrier-protein] synthase I: fabB.
Step 14: 3-Oxodecanoyl-[acp] <=> (3R)-3-Hydroxydecanoyl-[acyl-carrier protein]. (3R)-3-Hydroxydecanoyl-[acyl-carrier protein] + NADP+ <=> 3-Oxodecanoyl-[acp] + NADPH (R04534, EC 1.1.1.100). Catalysed by 3-oxoacyl-[acyl-carrier protein] reductase: fabG.
Step 15: (3R)-3-Hydroxydecanoyl-[acyl-carrier protein] <=> trans-Dec-2-enoyl-[acp]. (3R)-3-Hydroxydecanoyl-[acyl-carrier protein] <=> trans-Dec-2-enoyl-[acp] + H2O (R04535, EC 4.2.1.59). Catalysed by 3-hydroxyacyl-[acyl-carrier protein] dehydratase / trans-2-decenoyl-[acyl-carrier protein] isomerase: fabA; 3-hydroxyacyl-[acyl-carrier-protein] dehydratase: fabZ.
Step 16: trans-Dec-2-enoyl-[acp] <=> Decanoyl-[acp]. Decanoyl-[acp] + NAD+ <=> trans-Dec-2-enoyl-[acp] + NADH + H+ (R04961, EC 1.3.1.9). Catalysed by enoyl-[acyl-carrier protein] reductase I: M9396_00275. Alternatively: Decanoyl-[acp] + NADP+ <=> trans-Dec-2-enoyl-[acp] + NADPH + H+ (R04962, EC 1.3.1.10). Catalysed by enoyl-[acyl-carrier protein] reductase I: M9396_00275.
Step 17: Decanoyl-[acp] + Malonyl-[acyl-carrier protein] => 3-Oxododecanoyl-[acp]. Decanoyl-[acp] + Malonyl-[acyl-carrier protein] <=> 3-Oxododecanoyl-[acp] + CO2 + Acyl-carrier protein (R04963, EC 2.3.1.41). Catalysed by 3-oxoacyl-[acyl-carrier-protein] synthase I: fabB.
Step 18: 3-Oxododecanoyl-[acp] <=> (3R)-3-Hydroxydodecanoyl-[acyl-carrier protein]. (3R)-3-Hydroxydodecanoyl-[acyl-carrier protein] + NADP+ <=> 3-Oxododecanoyl-[acp] + NADPH + H+ (R04964, EC 1.1.1.100). Catalysed by 3-oxoacyl-[acyl-carrier protein] reductase: fabG.
Step 19: (3R)-3-Hydroxydodecanoyl-[acyl-carrier protein] <=> trans-Dodec-2-enoyl-[acp]. (3R)-3-Hydroxydodecanoyl-[acyl-carrier protein] <=> trans-Dodec-2-enoyl-[acp] + H2O (R04965, EC 4.2.1.59). Catalysed by 3-hydroxyacyl-[acyl-carrier protein] dehydratase / trans-2-decenoyl-[acyl-carrier protein] isomerase: fabA; 3-hydroxyacyl-[acyl-carrier-protein] dehydratase: fabZ.
Step 20: trans-Dodec-2-enoyl-[acp] <=> Dodecanoyl-[acyl-carrier protein]. Dodecanoyl-[acyl-carrier protein] + NAD+ <=> trans-Dodec-2-enoyl-[acp] + NADH + H+ (R04724, EC 1.3.1.9). Catalysed by enoyl-[acyl-carrier protein] reductase I: M9396_00275. Alternatively: Dodecanoyl-[acyl-carrier protein] + NADP+ <=> trans-Dodec-2-enoyl-[acp] + NADPH + H+ (R04725, EC 1.3.1.10). Catalysed by enoyl-[acyl-carrier protein] reductase I: M9396_00275.
Step 21: Dodecanoyl-[acyl-carrier protein] + Malonyl-[acyl-carrier protein] => 3-Oxotetradecanoyl-[acp]. Dodecanoyl-[acyl-carrier protein] + Malonyl-[acyl-carrier protein] <=> 3-Oxotetradecanoyl-[acp] + CO2 + Acyl-carrier protein (R04726, EC 2.3.1.41). Catalysed by 3-oxoacyl-[acyl-carrier-protein] synthase I: fabB.
Step 22: 3-Oxotetradecanoyl-[acp] <=> (3R)-3-Hydroxytetradecanoyl-[acyl-carrier protein]. (3R)-3-Hydroxytetradecanoyl-[acyl-carrier protein] + NADP+ <=> 3-Oxotetradecanoyl-[acp] + NADPH + H+ (R04566, EC 1.1.1.100). Catalysed by 3-oxoacyl-[acyl-carrier protein] reductase: fabG.
Step 23: (3R)-3-Hydroxytetradecanoyl-[acyl-carrier protein] <=> trans-Tetradec-2-enoyl-[acp]. (3R)-3-Hydroxytetradecanoyl-[acyl-carrier protein] <=> trans-Tetradec-2-enoyl-[acp] + H2O (R04568, EC 4.2.1.59). Catalysed by 3-hydroxyacyl-[acyl-carrier protein] dehydratase / trans-2-decenoyl-[acyl-carrier protein] isomerase: fabA; 3-hydroxyacyl-[acyl-carrier-protein] dehydratase: fabZ.
Step 24: trans-Tetradec-2-enoyl-[acp] <=> Tetradecanoyl-[acp]. Tetradecanoyl-[acp] + NAD+ <=> trans-Tetradec-2-enoyl-[acp] + NADH + H+ (R04966, EC 1.3.1.9). Catalysed by enoyl-[acyl-carrier protein] reductase I: M9396_00275. Alternatively: Tetradecanoyl-[acp] + NADP+ <=> trans-Tetradec-2-enoyl-[acp] + NADPH + H+ (R04967, EC 1.3.1.10). Catalysed by enoyl-[acyl-carrier protein] reductase I: M9396_00275.
Step 25: Tetradecanoyl-[acp] + Malonyl-[acyl-carrier protein] => 3-Oxohexadecanoyl-[acp]. Tetradecanoyl-[acp] + Malonyl-[acyl-carrier protein] <=> 3-Oxohexadecanoyl-[acp] + CO2 + Acyl-carrier protein (R04968, EC 2.3.1.41). Catalysed by 3-oxoacyl-[acyl-carrier-protein] synthase I: fabB.
Step 26: 3-Oxohexadecanoyl-[acp] <=> (3R)-3-Hydroxypalmitoyl-[acyl-carrier protein]. (3R)-3-Hydroxypalmitoyl-[acyl-carrier protein] + NADP+ <=> 3-Oxohexadecanoyl-[acp] + NADPH + H+ (R04543, EC 1.1.1.100). Catalysed by 3-oxoacyl-[acyl-carrier protein] reductase: fabG.
Step 27: (3R)-3-Hydroxypalmitoyl-[acyl-carrier protein] <=> trans-Hexadec-2-enoyl-[acp]. (3R)-3-Hydroxypalmitoyl-[acyl-carrier protein] <=> trans-Hexadec-2-enoyl-[acp] + H2O (R04544, EC 4.2.1.59). Catalysed by 3-hydroxyacyl-[acyl-carrier protein] dehydratase / trans-2-decenoyl-[acyl-carrier protein] isomerase: fabA; 3-hydroxyacyl-[acyl-carrier-protein] dehydratase: fabZ.
Step 28: trans-Hexadec-2-enoyl-[acp] <=> Hexadecanoyl-[acp]. Hexadecanoyl-[acp] + NAD+ <=> trans-Hexadec-2-enoyl-[acp] + NADH + H+ (R04969, EC 1.3.1.9). Catalysed by enoyl-[acyl-carrier protein] reductase I: M9396_00275. Alternatively: Hexadecanoyl-[acp] + NADP+ <=> trans-Hexadec-2-enoyl-[acp] + NADPH + H+ (R04970, EC 1.3.1.10). Catalysed by enoyl-[acyl-carrier protein] reductase I: M9396_00275.

[Reaction sequence 2 (genes listed for only part of it)]
Step 1: Acetyl-CoA <=> Malonyl-CoA. ATP + Acetyl-CoA + HCO3- <=> ADP + Orthophosphate + Malonyl-CoA (R00742, EC 6.4.1.2). Catalysed by acetyl-CoA carboxylase, biotin carboxylase subunit: accC (M9396_00970); acetyl-CoA carboxylase carboxyl transferase subunit alpha: accA (M9396_00990); acetyl-CoA carboxylase carboxyl transferase subunit beta: accD (M9396_03210); acetyl-CoA carboxylase biotin carboxyl carrier protein: accB (M9396_00965).
Step 2: Malonyl-CoA => Malonyl-[acyl-carrier protein]. Malonyl-CoA + Acyl-carrier protein <=> CoA + Malonyl-[acyl-carrier protein] (R01626, EC 2.3.1.39). Catalysed by [acyl-carrier-protein] S-malonyltransferase: fabD (M9396_00375).
Step 3: From the substrate of step 1: Acetyl-CoA => Acetyl-[acyl-carrier protein]. Reaction R01624. No gene is listed for this step.
Step 4: Acetyl-[acyl-carrier protein] + Malonyl-[acyl-carrier protein] => Acetoacetyl-[acp]. Reaction R04355 (fabB), as in step 1 of reaction sequence 1.
Alternative to steps 3-4: Acetyl-CoA + Malonyl-[acyl-carrier protein] => Acetoacetyl-[acp]. Acetyl-CoA + Malonyl-[acyl-carrier protein] <=> Acetoacetyl-[acp] + CoA + CO2 (R10707, EC 2.3.1.180). Catalysed by 3-oxoacyl-[acyl-carrier-protein] synthase III: M9396_00370.

[Further reactions]
Acyl-[acyl-carrier protein] + Malonyl-[acyl-carrier protein] => 3-Oxoacyl-[acyl-carrier protein]. Acyl-[acyl-carrier protein] + Malonyl-[acyl-carrier protein] <=> 3-Oxoacyl-[acyl-carrier protein] + CO2 + Acyl-carrier protein (R02768, EC 2.3.1.41). Catalysed by 3-oxoacyl-[acyl-carrier-protein] synthase I: fabB.
3-Oxoacyl-[acyl-carrier protein] <=> (3R)-3-Hydroxyacyl-[acyl-carrier protein]. (3R)-3-Hydroxyacyl-[acyl-carrier protein] + NADP+ <=> 3-Oxoacyl-[acyl-carrier protein] + NADPH + H+ (R02767, EC 1.1.1.100). Catalysed by 3-oxoacyl-[acyl-carrier protein] reductase: fabG.
(3R)-3-Hydroxyacyl-[acyl-carrier protein] <=> trans-2,3-Dehydroacyl-[acyl-carrier protein]. (3R)-3-Hydroxyacyl-[acyl-carrier protein] <=> trans-2,3-Dehydroacyl-[acyl-carrier protein] + H2O (R10208, EC 4.2.1.59). Catalysed by 3-hydroxyacyl-[acyl-carrier protein] dehydratase / trans-2-decenoyl-[acyl-carrier protein] isomerase: fabA; 3-hydroxyacyl-[acyl-carrier-protein] dehydratase: fabZ.
trans-2,3-Dehydroacyl-[acyl-carrier protein] <=> Acyl-[acyl-carrier protein]. Acyl-[acyl-carrier protein] + NAD+ <=> trans-2,3-Dehydroacyl-[acyl-carrier protein] + NADH + H+ (R01403, EC 1.3.1.9). Catalysed by enoyl-[acyl-carrier protein] reductase I: M9396_00275.
trans-2,3-Dehydroacyl-[acyl-carrier protein] <=> Acyl-[acyl-carrier protein]. Acyl-[acyl-carrier protein] + NADP+ <=> trans-2,3-Dehydroacyl-[acyl-carrier protein] + NADPH + H+ (R01404, EC 1.3.1.10). Catalysed by enoyl-[acyl-carrier protein] reductase I: M9396_00275.
Hexadecanoyl-[acp] + Malonyl-[acyl-carrier protein] => 3-Oxostearoyl-[acp]. Hexadecanoyl-[acp] + Malonyl-[acyl-carrier protein] <=> 3-Oxostearoyl-[acp] + Acyl-carrier protein + CO2 (R07762, EC 2.3.1.41). Catalysed by 3-oxoacyl-[acyl-carrier-protein] synthase I: fabB.
3-Oxostearoyl-[acp] <=> (3R)-3-Hydroxyoctadecanoyl-[acyl-carrier protein]. 3-Oxostearoyl-[acp] + NADPH + H+ <=> (3R)-3-Hydroxyoctadecanoyl-[acyl-carrier protein] + NADP+ (R07763, EC 1.1.1.100). Catalysed by 3-oxoacyl-[acyl-carrier protein] reductase: fabG.
(3R)-3-Hydroxyoctadecanoyl-[acyl-carrier protein] <=> (2E)-Octadecenoyl-[acp]. (3R)-3-Hydroxyoctadecanoyl-[acyl-carrier protein] <=> (2E)-Octadecenoyl-[acp] + H2O (R07764, EC 2.3.1.-, 4.2.1.-). Catalysed by 3-hydroxyacyl-[acyl-carrier-protein] dehydratase: fabZ.
(2E)-Octadecenoyl-[acp] <=> Octadecanoyl-[acyl-carrier protein]. (2E)-Octadecenoyl-[acp] + NADH + H+ <=> Octadecanoyl-[acyl-carrier protein] + NAD+ (R07765, EC 1.3.1.9). Catalysed by enoyl-[acyl-carrier protein] reductase I: M9396_00275.
trans-Dec-2-enoyl-[acp] <=> cis-Dec-3-enoyl-[acp] (R07639, EC 5.3.3.14). Catalysed by 3-hydroxyacyl-[acyl-carrier protein] dehydratase / trans-2-decenoyl-[acyl-carrier protein] isomerase: fabA.

[Other genes on the map]
acpP (M9396_00385): acyl carrier protein [K02078]

[Compounds on the reference map, across all species]
Acetyl-CoA; Malonyl-CoA; Palmitoyl-CoA; Acyl-[acyl-carrier protein]; Acyl-carrier protein; Hexadecanoic acid; Malonate; Long-chain fatty acid; 3-Oxoacyl-[acyl-carrier protein]; trans-2,3-Dehydroacyl-[acyl-carrier protein]; (9Z)-Octadecenoic acid; Oleoyl-[acyl-carrier protein]; Malonyl-[acyl-carrier protein]; (3R)-3-Hydroxyacyl-[acyl-carrier protein]; Octadecanoic acid; Decanoic acid; Dodecanoic acid; Long-chain acyl-CoA; Acetyl-[acyl-carrier protein]; Octadecanoyl-[acyl-carrier protein]; cis-Dec-3-enoyl-[acp]; But-2-enoyl-[acyl-carrier protein]; (3R)-3-Hydroxybutanoyl-[acyl-carrier protein]; (3R)-3-Hydroxydecanoyl-[acyl-carrier protein]; (3R)-3-Hydroxyoctanoyl-[acyl-carrier protein]; (3R)-3-Hydroxypalmitoyl-[acyl-carrier protein]; (3R)-3-Hydroxytetradecanoyl-[acyl-carrier protein]; Dodecanoyl-[acyl-carrier protein]; Acetoacetyl-[acp]; Butyryl-[acp]; 3-Oxohexanoyl-[acp]; (3R)-3-Hydroxyhexanoyl-[acyl-carrier protein]; trans-Hex-2-enoyl-[acp]; Hexanoyl-[acp]; 3-Oxooctanoyl-[acp]; trans-Oct-2-enoyl-[acp]; Octanoyl-[acp]; 3-Oxodecanoyl-[acp]; trans-Dec-2-enoyl-[acp]; Decanoyl-[acp]; 3-Oxododecanoyl-[acp]; (3R)-3-Hydroxydodecanoyl-[acyl-carrier protein]; trans-Dodec-2-enoyl-[acp]; 3-Oxotetradecanoyl-[acp]; trans-Tetradec-2-enoyl-[acp]; Tetradecanoyl-[acp]; 3-Oxohexadecanoyl-[acp]; trans-Hexadec-2-enoyl-[acp]; Hexadecanoyl-[acp]; Octanoic acid; Tetradecanoic acid; (9Z)-Hexadecenoic acid; 3-Oxostearoyl-[acp]; (3R)-3-Hydroxyoctadecanoyl-[acyl-carrier protein]; (2E)-Octadecenoyl-[acp]; Hexadecenoyl-[acyl-carrier protein]; Long-chain acyl-[acyl-carrier protein]; n-7 Unsaturated acyl-[acyl-carrier protein]

The pathway described above: Fatty acid biosynthesis - Blochmannia endosymbiont of Camponotus modoc
KEGG pathway bem00061
Class: Metabolism > Lipid metabolism

[Modules complete in this genome]
Fatty acid biosynthesis, initiation (M00082)
Fatty acid biosynthesis, elongation (M00083)

[Related pathways]
Citrate cycle (TCA cycle); Glycerolipid metabolism; Glycerophospholipid metabolism; Pyruvate metabolism; Lipoic acid metabolism
